Demand in an organism or community that the file does not name
Subsystem of pairedModel_5D01_Kbase.sbml_AS40_Kbase (ashi198/FBA_analysis), a genome-scale metabolic model of an organism or community that the file does not name. It holds 2 reactions.
The model file names no subsystems; reactions are grouped by the subsystem or pathway that their identifiers have in BiGG, VMH, KEGG or MetaCyc, so a group may be only a fragment of its pathway.

Boundary reactions, cytosol_0, leaves the system: Biomass; Biomass.